Bifidobacterium longum NCC2705 SEED model (ModelSEED/ProjectNotebooks): Threonine and Homoserine Biosynthesis
Organism: Bifidobacterium longum NCC2705
4 reactions and 4 genes.

1. ATP:L-aspartate 4-phosphotransferase, EC 2.7.2.4
   ATP + L-Aspartate + H+ <=> ADP + 4-Phospho-L-aspartate  (cytosol)
   Genes: peg.456

2. L-Aspartate-4-semialdehyde:NADP+ oxidoreductase (phosphorylating), EC 1.2.1.11
   NADPH + 4-Phospho-L-aspartate => NADP + Phosphate + L-Aspartate4-semialdehyde  (cytosol)
   Genes: peg.454

3. L-Homoserine:NAD+ oxidoreductase, EC 1.1.1.3
   NAD + L-Homoserine <=> NADH + H+ + L-Aspartate4-semialdehyde  (cytosol)
   Genes: peg.1206

4. O-Phospho-L-homoserine phospho-lyase (adding water), EC 4.2.3.1
   H2O + O-Phospho-L-homoserine => Phosphate + H+ + L-Threonine  (cytosol)
   Genes: peg.972